One subsystem of 1633135.0 (lanl/friendlyNets), a genome-scale metabolic model of Desulfosporosinus cupriresistens: 5 reactions and 6 genes.
The model file names no subsystems; reactions are grouped by the subsystem or pathway that their identifiers have in BiGG, VMH, KEGG or MetaCyc, so a group may be only a fragment of its pathway.

- CoM-S-S-CoB + Dihydromethanophenazine + H+ → CoM + HTP + Methanophenazine in the cytosol. Coenzyme B:coenzyme M:methanophenazine oxidoreductase (EC 1.8.98.1), encoded by WP_141694298.1.
- Formaldehyde + GSH ⇌ S-(Hydroxymethyl)glutathione in the cytosol. S-(hydroxymethyl)glutathione synthase (EC 4.4.1.22), no gene assigned.
- D-fructose-6-phosphate + ATP → D-fructose-1,6-bisphosphate + ADP + H+ in the cytosol. ATP:D-fructose-6-phosphate 1-phosphotransferase (EC 2.7.1.11), encoded by WP_068964652.1 or WP_068963010.1.
- H2O + D-fructose-1,6-bisphosphate → Phosphate + D-fructose-6-phosphate in the cytosol. D-Fructose-1,6-bisphosphate 1-phosphohydrolase (EC 3.1.3.11), encoded by WP_068962645.1.
- D-fructose-1,6-bisphosphate ⇌ Glycerone-phosphate + Glyceraldehyde3-phosphate in the cytosol. D-fructose-1,6-bisphosphate D-glyceraldehyde-3-phosphate-lyase (glycerone-phosphate-forming) (EC 4.1.2.13), encoded by WP_068962475.1 or WP_068962646.1.

Genes: WP_068964652.1, WP_068963010.1, WP_068962645.1, WP_068962475.1, WP_068962646.1, WP_141694298.1

Subsystem: Methane metabolism